Chlorocyclohexane and chlorobenzene degradation - Thalassospira sp. A40-3
KEGG pathway thai00361
Organism: Thalassospira sp. A40-3 (Prokaryotes > Bacteria > Alphaproteobacteria > Thalassospira)
The steps and any description are KEGG's general ones. This genome's genes are matched to them by orthology.
Only part of this genome's gene assignments is listed here.
Class: Metabolism > Xenobiotics biodegradation and metabolism

[Reactions]
  2,5-Dichloro-carboxymethylenebut-2-en-4-olide => 2,5-Dichloro-4-oxohex-2-enedioate. 2,5-Dichloro-carboxymethylenebut-2-en-4-olide + H2O <=> 2,5-Dichloro-4-oxohex-2-enedioate (R06835, EC 3.1.1.45). Catalysed by carboxymethylenebutenolidase: IT893_02300, IT893_02310, IT893_12105.
  Chloroacetic acid => Glycolate. Chloroacetic acid + H2O <=> Glycolate + Hydrochloric acid (R05287, EC 3.8.1.2). Catalysed by 2-haloacid dehalogenase: IT893_08095, IT893_12110.
  cis-2-Chloro-4-carboxymethylenebut-2-en-1,4-olide => 2-Chloromaleylacetate. cis-2-Chloro-4-carboxymethylenebut-2-en-1,4-olide + H2O <=> 2-Chloromaleylacetate (R05511, EC 3.1.1.45). Catalysed by carboxymethylenebutenolidase: IT893_02300, IT893_02310, IT893_12105.
  trans-4-Carboxymethylenebut-2-en-4-olide => 2-Maleylacetate. trans-4-Carboxymethylenebut-2-en-4-olide + H2O <=> 2-Maleylacetate (R06838, EC 3.1.1.45). Catalysed by carboxymethylenebutenolidase: IT893_02300, IT893_02310, IT893_12105.
  cis-4-Carboxymethylenebut-2-en-4-olide => 2-Maleylacetate. cis-4-Carboxymethylenebut-2-en-4-olide + H2O <=> 2-Maleylacetate (R03893, EC 3.1.1.45). Catalysed by carboxymethylenebutenolidase: IT893_02300, IT893_02310, IT893_12105.
  Protoanemonin => cis-Acetylacrylate. Protoanemonin + H2O <=> cis-Acetylacrylate (R05510, EC 3.1.1.45). Catalysed by carboxymethylenebutenolidase: IT893_02300, IT893_02310, IT893_12105.
  2,3,5-Trichlorodienelactone => 2,3,5-Trichloromaleylacetate. 2,3,5-Trichlorodienelactone + H2O <=> 2,3,5-Trichloromaleylacetate (R09136, EC 3.1.1.45). Catalysed by carboxymethylenebutenolidase: IT893_02300, IT893_02310, IT893_12105.
